Tropane, piperidine and pyridine alkaloid biosynthesis in Sulfolobus acidocaldarius N8
Subsystem of Path2Models BMID000000142097, a genome-scale metabolic model of Sulfolobus acidocaldarius N8. It holds 4 reactions and 4 genes.
The model assigns no subsystems; reactions are grouped by the KEGG pathway of their KEGG reaction, so a group may be only a fragment of its pathway. Arrows are two-way because the pipeline did not curate directions.

1. L-Phenylalanine:2-oxoglutarate aminotransferase, EC 2.6.1.1, 2.6.1.24, 2.6.1.42, 2.6.1.5, 2.6.1.57, 2.6.1.58, 2.6.1.60, 2.6.1.7, 2.6.1.9
   2-oxoglutarate + L-phenylalanine ⇌ keto-phenylpyruvate + L-glutamate  (intracellular)
   Genes: SACN8_RS02200 [SacN8_02230] or hisC [SacN8_07635] or SACN8_RS06835 [SacN8_06950]

2. L-phenylalanine:pyruvate aminotransferase, EC 2.6.1.58
   pyruvate + L-phenylalanine ⇌ keto-phenylpyruvate + L-alanine zwitterion  (intracellular)
   Genes: SACN8_RS02200 [SacN8_02230] or SACN8_RS06835 [SacN8_06950] or hisC [SacN8_07635]

3. primary-amine oxidase, EC 1.4.3.21, 1.4.3.6
   H(+) + NH4(+) + 1-methylpyrrolinium + hydrogen peroxide ⇌ H(+) + N-methylputrescinium(2+) + dioxygen  (intracellular)
   Genes: SACN8_RS10330 [SacN8_10625]

4. primary-amine oxidase, EC 1.4.3.21
   H(+) + H2O + dioxygen + cadaverine ⇌ H(+) + NH4(+) + hydrogen peroxide + 5-aminopentanal  (intracellular)
   Genes: SACN8_RS10330 [SacN8_10625]